Oxidative Phosphorylation in Saccharomyces cerevisiae S288C
Subsystem of iMM904 (hongzhonglu/Unified_Yeast_GEMs_Database), a genome-scale metabolic model of Saccharomyces cerevisiae S288C. It holds 19 reactions and 75 genes.

reaction | equation | compartment | EC | gene rule | PMID
ATPS3g: ATP synthase Golgi Apparatus | 3 H [cytosol] + ADP [Golgi_Apparatus] + Phosphate [Golgi_Apparatus] → ATP [Golgi_Apparatus] + 2 H [Golgi_Apparatus] + H2O [Golgi_Apparatus] | several | 3.6.3.14 | VMA2 [YBR127C] and VMA1 [YDL185W] and VMA3 [YEL027W] and VMA8 [YEL051W] and VMA7 [YGR020C] and VMA16 [YHR026W] and VMA10 [YHR039C-A] and VMA5 [YKL080W] and VMA6 [YLR447C] and STV1 [YMR054W] and VMA4 [YOR332W] and VMA11 [YPL234C] and VMA13 [YPR036W] | -
ATPS3m: ATP synthase mitochondrial | 3 H [cytosol] + ADP [mitochondria] + Phosphate [mitochondria] → ATP [mitochondria] + 2 H [mitochondria] + H2O [mitochondria] | several | 3.6.3.14 | (ATP8 [Q0080] and ATP6 [Q0085] and OLI1 [Q0130] and ATP1 [YBL099W] and ATP3 [YBR039W] and ATP16 [YDL004W] and INH1 [YDL181W] and ATP5 [YDR298C] and ATP17 [YDR377W] and ATP2 [YJR121W] and ATP7 [YKL016C] and ATP14 [YLR295C] and ATP18 [YML081C-A] and ATP4 [YPL078C] and ATP15 [YPL271W]) or (ATP8 [Q0080] and ATP6 [Q0085] and OLI1 [Q0130] and ATP1 [YBL099W] and ATP3 [YBR039W] and ATP16 [YDL004W] and INH1 [YDL181W] and ATP5 [YDR298C] and TIM11 [YDR322C-A] and ATP17 [YDR377W] and ATP2 [YJR121W] and ATP7 [YKL016C] and ATP14 [YLR295C] and ATP18 [YML081C-A] and ATP19 [YOL077W-A] and ATP4 [YPL078C] and ATP15 [YPL271W] and ATP20 [YPR020W]) | -
ATPS3v: ATP synthase vacuole | 3 H [cytosol] + ADP [vacuole] + Phosphate [vacuole] → ATP [vacuole] + 2 H [vacuole] + H2O [vacuole] | several | 3.6.3.14 | VMA2 [YBR127C] and VMA1 [YDL185W] and VMA3 [YEL027W] and VMA8 [YEL051W] and VMA7 [YGR020C] and VMA16 [YHR026W] and VMA10 [YHR039C-A] and VMA5 [YKL080W] and VMA6 [YLR447C] and VPH1 [YOR270C] and VMA4 [YOR332W] and VMA11 [YPL234C] and VMA13 [YPR036W] | -
FDNG: formate dehydrogenase cytosolicmitochondrial | Formate [cytosol] + H [cytosol] + Ubiquinone 6 [mitochondria] → CO2 [cytosol] + Ubiquinol 6 [mitochondria] | several | 1.2.2.1 | - | -
FUM: fumarase | Fumarate + H2O ⇌ L Malate | cytosol | 4.2.1.2 | FUM1 [YPL262W] | -
MDH: malate dehydrogenase | L Malate + NAD+ ⇌ H + Nicotinamide adenine dinucleotide reduced + Oxaloacetate | cytosol | 1.1.1.37 | MDH2 [YOL126C] | -
MDHp: malate dehydrogenase peroxisomal | L Malate + NAD+ ⇌ H + Nicotinamide adenine dinucleotide reduced + Oxaloacetate | peroxisome | 1.1.1.37 | MDH3 [YDL078C] | -
NADH2_u6cm: NADH dehydrogenase cytosolicmitochondrial | H [cytosol] + Nicotinamide adenine dinucleotide reduced [cytosol] + Ubiquinone 6 [mitochondria] → NAD+ [cytosol] + Ubiquinol 6 [mitochondria] | several | 1.6.99.3 | NDE1 [YMR145C] or NDE2 [YDL085W] | -
NADH2_u6m: NADH dehydrogenase mitochondrial | H + Nicotinamide adenine dinucleotide reduced + Ubiquinone 6 → NAD+ + Ubiquinol 6 | mitochondria | 1.6.99.3 | NDI1 [YML120C] or ACP1 [YKL192C] | -
PPA: inorganic diphosphatase | H2O + Diphosphate → H + 2 Phosphate | cytosol | 3.6.1.1 | IPP1 [YBR011C] | -
PPAm: inorganic diphosphatase | H2O + Diphosphate → H + 2 Phosphate | mitochondria | 3.6.1.1 | PPA2 [YMR267W] | -
SUCD3_u6m: succinate dehydrogenase ubiquinone 6 mitochondrial | FADH2 + Ubiquinone 6 ⇌ FAD + Ubiquinol 6 | mitochondria | 1.3.5.1 | (SDH4 [YDR178W] and SDH3 [YKL141W] and SDH1 [YKL148C] and SDH2 [YLL041C]) or (SDH3 [YKL141W] and SDH1 [YKL148C] and SDH2 [YLL041C] and SHH4 [YLR164W]) or (SDH4 [YDR178W] and SDH1 [YKL148C] and SDH2 [YLL041C] and SHH3 [YMR118C]) or (SDH4 [YDR178W] and SDH9 [YJL045W] and SDH3 [YKL141W] and SDH2 [YLL041C]) | -
CCP2m: Cytochrome c peroxidase mitochondrial | 2 Ferrocytochrome c + Hydrogen peroxide → 2 Ferricytochrome c + 2 H2O | mitochondria | - | (CCP1 [YKR066C] and CYC1 [YJR048W]) or (CCP1 [YKR066C] and CYC7 [YEL039C]) | -
CYOR_u6m: ubiquinol 6 cytochrome c reductase | 2 Ferricytochrome c [mitochondria] + 1.5 H [mitochondria] + Ubiquinol 6 [mitochondria] → 1.5 H [cytosol] + 2 Ferrocytochrome c [mitochondria] + Ubiquinone 6 [mitochondria] | several | 1.10.2.2 | ((COB [Q0105] and COR1 [YBL045C] and QCR7 [YDR529C] and RIP1 [YEL024W] and QCR6 [YFR033C] and QCR9 [YGR183C] and QCR10 [YHR001W-A] and QCR8 [YJL166W] and CYT1 [YOR065W] and QCR2 [YPR191W]) and CYC7 [YEL039C]) or ((COB [Q0105] and COR1 [YBL045C] and QCR7 [YDR529C] and RIP1 [YEL024W] and QCR6 [YFR033C] and QCR9 [YGR183C] and QCR10 [YHR001W-A] and QCR8 [YJL166W] and CYT1 [YOR065W] and QCR2 [YPR191W]) and CYC1 [YJR048W]) | -
CYOOm: cytochrome c oxidase mitochondrial | 4 Ferrocytochrome c [mitochondria] + 6 H [mitochondria] + O2 [mitochondria] → 6 H [cytosol] + 4 Ferricytochrome c [mitochondria] + 2 H2O [mitochondria] | several | 1.9.3.1 | ((COX1 [Q0045] and COX2 [Q0250] and COX3 [Q0275] and COX9 [YDL067C] and COX4 [YGL187C] and COX13 [YGL191W] and COX6 [YHR051W] and COX12 [YLR038C] and COX8 [YLR395C] and COX7 [YMR256C] and COX5A [YNL052W]) and CYC7 [YEL039C]) or ((COX1 [Q0045] and COX2 [Q0250] and COX3 [Q0275] and COX9 [YDL067C] and COX4 [YGL187C] and COX13 [YGL191W] and COX6 [YHR051W] and COX12 [YLR038C] and COX8 [YLR395C] and COX7 [YMR256C] and COX5A [YNL052W]) and CYC1 [YJR048W]) or ((COX1 [Q0045] and COX2 [Q0250] and COX3 [Q0275] and COX9 [YDL067C] and COX4 [YGL187C] and COX13 [YGL191W] and COX6 [YHR051W] and COX5B [YIL111W] and COX12 [YLR038C] and COX8 [YLR395C] and COX7 [YMR256C]) and CYC1 [YJR048W]) or ((COX1 [Q0045] and COX2 [Q0250] and COX3 [Q0275] and COX9 [YDL067C] and COX4 [YGL187C] and COX13 [YGL191W] and COX6 [YHR051W] and COX5B [YIL111W] and COX12 [YLR038C] and COX8 [YLR395C] and COX7 [YMR256C]) and CYC7 [YEL039C]) | -
FRDm: fumarate reductase | FADH2 + Fumarate → FAD + Succinate | mitochondria | 1.3.99.1 | OSM1 [YJR051W] | -
SUCD1m: succinate dehydrogenase | FAD + Succinate ⇌ FADH2 + Fumarate | mitochondria | 1.3.99.1 | (SDH3 [YKL141W] and SDH1 [YKL148C] and SDH2 [YLL041C] and SHH4 [YLR164W]) or (SDH4 [YDR178W] and SDH1 [YKL148C] and SDH2 [YLL041C] and SHH3 [YMR118C]) or (SDH4 [YDR178W] and SDH9 [YJL045W] and SDH3 [YKL141W] and SDH2 [YLL041C]) or (SDH4 [YDR178W] and SDH3 [YKL141W] and SDH1 [YKL148C] and SDH2 [YLL041C]) | -
FUMm: fumarase mitochondrial | Fumarate + H2O ⇌ L Malate | mitochondria | 4.2.1.2 | FUM1 [YPL262W] | -
MDHm: malate dehydrogenase mitochondrial | L Malate + NAD+ ⇌ H + Nicotinamide adenine dinucleotide reduced + Oxaloacetate | mitochondria | 1.1.1.37 | MDH1 [YKL085W] | -